A KEGG organism pathway
Organism: Mycoplasmopsis canis PG 14 (Prokaryotes > Bacteria > Mycoplasmatota > Mycoplasmopsis)
The steps and any description are KEGG's general ones. This genome's genes are matched to them by orthology.

[Reaction sequence 1]
Step 1: alpha-D-Glucose <=> alpha-D-Glucose 6-phosphate. ATP + alpha-D-Glucose <=> ADP + alpha-D-Glucose 6-phosphate (R01786, EC 2.7.1.2). Catalysed by glucokinase: AXW82_02495.
Step 2: alpha-D-Glucose 6-phosphate <=> D-Fructose 6-phosphate (R13199, EC 5.3.1.9). Catalysed by glucose-6-phosphate isomerase: AXW82_00755.
Step 3: D-Fructose 6-phosphate <=> D-Fructose 1,6-bisphosphate. ATP + D-Fructose 6-phosphate <=> ADP + D-Fructose 1,6-bisphosphate (R00756, EC 2.7.1.11). Catalysed by 6-phosphofructokinase 1: AXW82_00325.
Step 4: D-Fructose 1,6-bisphosphate <=> Glycerone phosphate + D-Glyceraldehyde 3-phosphate (R01068, EC 4.1.2.13). Catalysed by fructose-bisphosphate aldolase, class II: AXW82_01965.
Step 5: Glycerone phosphate <=> D-Glyceraldehyde 3-phosphate. D-Glyceraldehyde 3-phosphate <=> Glycerone phosphate (R01015, EC 5.3.1.1). Catalysed by triosephosphate isomerase (TIM): AXW82_00250.
Step 6: D-Glyceraldehyde 3-phosphate <=> 3-Phospho-D-glyceroyl phosphate. D-Glyceraldehyde 3-phosphate + Orthophosphate + NAD+ <=> 3-Phospho-D-glyceroyl phosphate + NADH + H+ (R01061, EC 1.2.1.12). Catalysed by glyceraldehyde 3-phosphate dehydrogenase (phosphorylating): AXW82_00530.
Step 7: 3-Phospho-D-glyceroyl phosphate <=> 3-Phospho-D-glycerate. ATP + 3-Phospho-D-glycerate <=> ADP + 3-Phospho-D-glyceroyl phosphate (R01512, EC 2.7.2.3). Catalysed by phosphoglycerate kinase: AXW82_00475.
Step 8: 3-Phospho-D-glycerate <=> 2-Phospho-D-glycerate. 2-Phospho-D-glycerate <=> 3-Phospho-D-glycerate (R01518, EC 5.4.2.12). Catalysed by 2,3-bisphosphoglycerate-independent phosphoglycerate mutase: AXW82_01235.
Step 9: 2-Phospho-D-glycerate <=> Phosphoenolpyruvate. 2-Phospho-D-glycerate <=> Phosphoenolpyruvate + H2O (R00658, EC 4.2.1.11). Catalysed by enolase 1/2/3: AXW82_00145.
Step 10: Phosphoenolpyruvate <=> Pyruvate. ATP + Pyruvate <=> ADP + Phosphoenolpyruvate (R00200, EC 2.7.1.40). Catalysed by pyruvate kinase: AXW82_03050.

[Reaction sequence 2 (genes listed for only part of it)]
Step 1: CO2 + D-Ribulose 1,5-bisphosphate <=> 3-Phospho-D-glycerate. Reaction R00024. No gene is listed for this step.
Step 2: 3-Phospho-D-glycerate <=> 3-Phospho-D-glyceroyl phosphate. Reaction R01512 (AXW82_00475), as in step 7 of reaction sequence 1.
Step 3: 3-Phospho-D-glyceroyl phosphate <=> D-Glyceraldehyde 3-phosphate. Reaction R01061 (AXW82_00530), as in step 6 of reaction sequence 1.
Step 4: D-Glyceraldehyde 3-phosphate <=> Glycerone phosphate. Reaction R01015 (AXW82_00250), as in step 5 of reaction sequence 1.
Step 5: D-Glyceraldehyde 3-phosphate + Glycerone phosphate <=> D-Fructose 1,6-bisphosphate. Reaction R01068 (AXW82_01965), as in step 4 of reaction sequence 1.
Step 6: D-Fructose 1,6-bisphosphate <=> D-Fructose 6-phosphate. Reaction R00762. No gene is listed for this step.
Step 7: D-Fructose 6-phosphate + D-Glyceraldehyde 3-phosphate <=> D-Erythrose 4-phosphate + D-Xylulose 5-phosphate. Reaction R01067. No gene is listed for this step.
Step 8: D-Erythrose 4-phosphate + Glycerone phosphate <=> Sedoheptulose 1,7-bisphosphate. Sedoheptulose 1,7-bisphosphate <=> Glycerone phosphate + D-Erythrose 4-phosphate (R01829, EC 4.1.2.13). Catalysed by fructose-bisphosphate aldolase, class II: AXW82_01965.
Step 9: From the product of step 7: D-Erythrose 4-phosphate + D-Fructose 6-phosphate <=> Sedoheptulose 7-phosphate + D-Glyceraldehyde 3-phosphate. Reaction R08575. No gene is listed for this step.
Step 10: From the product of step 8: Sedoheptulose 1,7-bisphosphate <=> Sedoheptulose 7-phosphate. Reaction R01845. No gene is listed for this step.
Step 11: Sedoheptulose 7-phosphate + D-Glyceraldehyde 3-phosphate <=> D-Ribose 5-phosphate + D-Xylulose 5-phosphate. Reaction R01641. No gene is listed for this step.
Step 12: D-Ribose 5-phosphate <=> D-Ribulose 5-phosphate (R01056, EC 5.3.1.6). Catalysed by ribose 5-phosphate isomerase B: AXW82_01425.
Step 13: From the product of step 11: D-Xylulose 5-phosphate <=> D-Ribulose 5-phosphate. D-Ribulose 5-phosphate <=> D-Xylulose 5-phosphate (R01529, EC 5.1.3.1). Catalysed by ribulose-phosphate 3-epimerase: AXW82_02670.
Step 14: D-Ribulose 5-phosphate <=> D-Ribulose 1,5-bisphosphate. Reaction R01523. No gene is listed for this step.

[Reaction sequence 3 (genes listed for only part of it)]
Step 1: UMP <=> UDP. ATP + UMP <=> ADP + UDP (R00158, EC 2.7.4.22). Catalysed by uridylate kinase: AXW82_00110.
Step 2: UDP <=> UTP. Reaction R00156. No gene is listed for this step.
Step 3: UTP <=> CTP. ATP + UTP + Ammonia <=> ADP + Orthophosphate + CTP (R00571, EC 6.3.4.2). Catalysed by CTP synthase: AXW82_01230. Alternatively: ATP + UTP + L-Glutamine + H2O <=> ADP + Orthophosphate + CTP + L-Glutamate (R00573, EC 6.3.4.2). Catalysed by CTP synthase: AXW82_01230.
Step 4: CTP <=> CDP. Reaction R00570. No gene is listed for this step.

[Reaction sequence 4 (genes listed for only part of it)]
Step 1: Tetrahydrofolate <=> 5,10-Methylenetetrahydrofolate. 5,10-Methylenetetrahydrofolate + Glycine + H2O <=> Tetrahydrofolate + L-Serine (R00945, EC 2.1.2.1). Catalysed by glycine hydroxymethyltransferase: glyA (AXW82_00830).
Step 2: 5,10-Methylenetetrahydrofolate <=> 5,10-Methenyltetrahydrofolate. 5,10-Methylenetetrahydrofolate + NADP+ <=> 5,10-Methenyltetrahydrofolate + NADPH (R01220, EC 1.5.1.5). Catalysed by methylenetetrahydrofolate dehydrogenase (NADP+) / methenyltetrahydrofolate cyclohydrolase: AXW82_00320.
Step 3: 5,10-Methenyltetrahydrofolate <=> 10-Formyltetrahydrofolate. 5,10-Methenyltetrahydrofolate + H2O <=> 10-Formyltetrahydrofolate + H+ (R01655, EC 3.5.4.9). Catalysed by methylenetetrahydrofolate dehydrogenase (NADP+) / methenyltetrahydrofolate cyclohydrolase: AXW82_00320.
Step 4: 10-Formyltetrahydrofolate <=> Tetrahydrofolate. Reaction R00943. No gene is listed for this step.

[Reaction sequence 5 (genes listed for only part of it)]
Step 1: L-Methionine <=> S-Adenosyl-L-methionine. Orthophosphate + Diphosphate + S-Adenosyl-L-methionine <=> ATP + L-Methionine + H2O (R00177, EC 2.5.1.6). Catalysed by S-adenosylmethionine synthetase: AXW82_02255.
Step 2: S-Adenosyl-L-methionine <=> S-Adenosyl-L-homocysteine. S-Adenosyl-L-methionine + DNA cytosine <=> S-Adenosyl-L-homocysteine + 5-Methylcytosine in DNA (R04858, EC 2.1.1.37). Catalysed by DNA (cytosine-5)-methyltransferase 1: AXW82_00860, AXW82_02585.
Step 3: S-Adenosyl-L-homocysteine <=> L-Homocysteine. Reaction R00192. No gene is listed for this step.
Step 4: L-Serine + L-Homocysteine <=> L-Cystathionine. Reaction R01290. No gene is listed for this step.

[Further reactions]
  Dihydrofolate <=> Tetrahydrofolate. Tetrahydrofolate + NAD+ <=> Dihydrofolate + NADH + H+ (R00936, EC 1.5.1.3). Catalysed by dihydrofolate reductase: AXW82_00790.
  Dihydrofolate <=> Tetrahydrofolate. Tetrahydrofolate + NADP+ <=> Dihydrofolate + NADPH + H+ (R00939, EC 1.5.1.3). Catalysed by dihydrofolate reductase: AXW82_00790.
  alpha-D-Glucose 6-phosphate <=> beta-D-Glucose 6-phosphate (R02739, EC 5.3.1.9). Catalysed by glucose-6-phosphate isomerase: AXW82_00755.
  L-Glutamate <=> L-Glutamyl-tRNA(Glu). tRNA(Glu) + L-Glutamate + ATP <=> L-Glutamyl-tRNA(Glu) + Diphosphate + AMP (R05578, EC 6.1.1.24). Catalysed by nondiscriminating glutamyl-tRNA synthetase: AXW82_02845.
  Glycine <=> Ammonia. Glycine + Tetrahydrofolate + NAD+ <=> 5,10-Methylenetetrahydrofolate + Ammonia + CO2 + NADH + H+ (R01221, EC 1.4.1.27). Catalysed by dihydrolipoyl dehydrogenase: AXW82_01810.
  Uridine <=> alpha-D-Ribose 1-phosphate. Uridine + Orthophosphate <=> Uracil + alpha-D-Ribose 1-phosphate (R01876, EC 2.4.2.2). Catalysed by pyrimidine-nucleoside phosphorylase: deoA (AXW82_01645).
  Guanosine <=> alpha-D-Ribose 1-phosphate. Guanosine + Orthophosphate <=> Guanine + alpha-D-Ribose 1-phosphate (R02147, EC 2.4.2.1). Catalysed by purine-nucleoside phosphorylase: AXW82_01650.
  5-Amino-6-(5'-phospho-D-ribitylamino)uracil <=> 5-Amino-6-(1-D-ribitylamino)uracil. 5-Amino-6-(5'-phospho-D-ribitylamino)uracil + H2O <=> 5-Amino-6-(1-D-ribitylamino)uracil + Orthophosphate (R07280, EC 3.1.3.104). Catalysed by 5-amino-6-(5-phospho-D-ribitylamino)uracil phosphatase: AXW82_00170.
  Riboflavin <=> FMN. ATP + Riboflavin <=> ADP + FMN (R00549, EC 2.7.1.26). Catalysed by riboflavin kinase / FMN adenylyltransferase: AXW82_02635.
  FMN <=> FAD. ATP + FMN <=> Diphosphate + FAD (R00161, EC 2.7.7.2). Catalysed by riboflavin kinase / FMN adenylyltransferase: AXW82_02635.
  Adenylyl-[sulfur-carrier protein] <=> Thiocarboxy-[sulfur-carrier protein]. [Enzyme]-S-sulfanylcysteine + Adenylyl-[sulfur-carrier protein] + Reduced acceptor <=> AMP + Thiocarboxy-[sulfur-carrier protein] + [Enzyme]-cysteine + Acceptor (R07461, EC 2.8.1.4). Catalysed by tRNA uracil 4-sulfurtransferase: AXW82_02215.
  Nicotinate D-ribonucleotide <=> Deamino-NAD+. ATP + Nicotinate D-ribonucleotide <=> Diphosphate + Deamino-NAD+ (R03005, EC 2.7.7.18). Catalysed by nicotinate-nucleotide adenylyltransferase: nadD (AXW82_02875).
  Deamino-NAD+ <=> NAD+. ATP + Deamino-NAD+ + Ammonia <=> AMP + Diphosphate + NAD+ (R00189, EC 6.3.1.5). Catalysed by NAD+ synthase: AXW82_01175.
  Enzyme N6-(dihydrolipoyl)lysine <=> Enzyme N6-(lipoyl)lysine. Enzyme N6-(dihydrolipoyl)lysine + NAD+ <=> Enzyme N6-(lipoyl)lysine + NADH + H+ (R07618, EC 1.8.1.4). Catalysed by dihydrolipoyl dehydrogenase: AXW82_01810.
  Anthraniloyl-CoA <=> 2-Methylquinolin-4-ol. Anthraniloyl-CoA + 2 Malonyl-CoA <=> 2-Methylquinolin-4-ol + 3 CO2 + 3 CoA (R12049, EC 2.3.1.-). Catalysed by acyl carrier protein: AXW82_02675.
  Pantetheine 4'-phosphate <=> Dephospho-CoA. ATP + Pantetheine 4'-phosphate <=> Diphosphate + Dephospho-CoA (R03035, EC 2.7.7.3). Catalysed by pantetheine-phosphate adenylyltransferase: coaD (AXW82_02085).
  Acetate <=> Acetyl phosphate. ATP + Acetate <=> ADP + Acetyl phosphate (R00315, EC 2.7.2.1). Catalysed by acetate kinase: AXW82_02080.
  Inosine <=> Hypoxanthine. Inosine + Orthophosphate <=> Hypoxanthine + alpha-D-Ribose 1-phosphate (R01863, EC 2.4.2.1). Catalysed by purine-nucleoside phosphorylase: AXW82_01650.
  Thiamin monophosphate <=> Thiamine. Thiamin monophosphate + H2O <=> Thiamine + Orthophosphate (R02135, EC 3.1.3.100). Catalysed by ribosome biogenesis GTPase / thiamine phosphate phosphatase: AXW82_02665.
  2-trans,6-trans-Farnesal <=> Farnesoic acid. 2-trans,6-trans-Farnesal + NAD+ + H2O <=> Farnesoic acid + NADH + H+ (R08146, EC 1.2.1.3). Catalysed by aldehyde dehydrogenase (NAD+): AXW82_02405.
  (Gal)1 (GlcNAc)2 (S)1 <=> (Gal)1 (GlcNAc)1 (S)1. G13074 + H2O <=> G01391 + N-Acetyl-D-glucosamine (R07809, EC 3.2.1.52). Catalysed by hexosaminidase: AXW82_01240.
  (Gal)1 (GlcNAc)2 (S)2 <=> (Gal)1 (GlcNAc)1 (S)1. G13073 + H2O <=> G01391 + N-Acetyl-D-glucosamine 6-sulfate (R07810, EC 3.2.1.52). Catalysed by hexosaminidase: AXW82_01240.
  dTMP <=> dTDP. ATP + dTMP <=> ADP + dTDP (R02094, EC 2.7.4.9). Catalysed by dTMP kinase: AXW82_03220.
  Dephospho-CoA <=> CoA. ATP + Dephospho-CoA <=> ADP + CoA (R00130, EC 2.7.1.24). Catalysed by dephospho-CoA kinase: AXW82_00510.
  3-Aminopropanal <=> beta-Alanine. 3-Aminopropanal + NAD+ + H2O <=> beta-Alanine + NADH + H+ (R00904, EC 1.2.1.3). Catalysed by aldehyde dehydrogenase (NAD+): AXW82_02405.
  AMP <=> ADP. ATP + AMP <=> 2 ADP (R00127, EC 2.7.4.3). Catalysed by adenylate kinase: AXW82_02575.
  GMP <=> GDP. ATP + GMP <=> ADP + GDP (R00332, EC 2.7.4.8). Catalysed by guanylate kinase: AXW82_02650.
  N4-Acetylaminobutanal <=> 4-Acetamidobutanoate. N4-Acetylaminobutanal + NAD+ + H2O <=> 4-Acetamidobutanoate + NADH + H+ (R05050, EC 1.2.1.3). Catalysed by aldehyde dehydrogenase (NAD+): AXW82_02405.
  Dihydrolipoylprotein <=> Lipoylprotein. Dihydrolipoylprotein + NAD+ <=> Lipoylprotein + NADH + H+ (R03815, EC 1.8.1.4). Catalysed by dihydrolipoyl dehydrogenase: AXW82_01810.
  1-Acyl-sn-glycerol 3-phosphate <=> Phosphatidate. Phosphatidate + CoA <=> 1-Acyl-sn-glycerol 3-phosphate + Acyl-CoA (R02241, EC 2.3.1.51). Catalysed by 1-acyl-sn-glycerol-3-phosphate acyltransferase: AXW82_00295.
  2,5-Dioxopentanoate <=> 2-Oxoglutarate. 2,5-Dioxopentanoate + NADP+ + H2O <=> 2-Oxoglutarate + NADPH + H+ (R00264, EC 1.2.1.3). Catalysed by aldehyde dehydrogenase (NAD+): AXW82_02405.
  Phosphatidate <=> CDP-diacylglycerol. CTP + Phosphatidate <=> Diphosphate + CDP-diacylglycerol (R01799, EC 2.7.7.41). Catalysed by phosphatidate cytidylyltransferase: AXW82_00150.
  Starch <=> D-Glucose 1-phosphate. Starch + Orthophosphate <=> Amylose + D-Glucose 1-phosphate (R02111, EC 2.4.1.1). Catalysed by pullulanase: AXW82_02400.
  D-Ribose 5-phosphate <=> 5-Phospho-alpha-D-ribose 1-diphosphate. ATP + D-Ribose 5-phosphate <=> AMP + 5-Phospho-alpha-D-ribose 1-diphosphate (R01049, EC 2.7.6.1). Catalysed by ribose-phosphate pyrophosphokinase: AXW82_03065.
  2-Oxoadipate <=> Glutaryl-CoA. 2-Oxoadipate + CoA + NAD+ <=> Glutaryl-CoA + CO2 + NADH + H+ (R01933, EC 1.2.1.-). Catalysed by dihydrolipoyl dehydrogenase: AXW82_01810.
  CoA <=> Acyl-carrier protein. CoA + Apo-[acyl-carrier protein] <=> Adenosine 3',5'-bisphosphate + Acyl-carrier protein (R01625, EC 2.7.8.7). Catalysed by holo-[acyl-carrier protein] synthase: AXW82_00300.
  Acetaldehyde <=> Acetate. Acetaldehyde + NAD+ + H2O <=> Acetate + NADH + H+ (R00710, EC 1.2.1.3). Catalysed by aldehyde dehydrogenase (NAD+): AXW82_02405.
  Pyruvate <=> Acetyl-CoA. Pyruvate + CoA + NAD+ <=> Acetyl-CoA + CO2 + NADH + H+ (R00209, EC 1.2.1.104). Catalysed by dihydrolipoyl dehydrogenase: AXW82_01810.
  Pyruvate <=> (R)-Lactate. (R)-Lactate + NAD+ <=> Pyruvate + NADH + H+ (R00704, EC 1.1.1.28). Catalysed by D-lactate dehydrogenase: AXW82_01105.
  Phosphoenolpyruvate <=> Pyruvate. Nucleoside triphosphate + Pyruvate <=> NDP + Phosphoenolpyruvate (R02320, EC 2.7.1.40). Catalysed by pyruvate kinase: AXW82_03050.
  2-Oxoglutarate <=> Succinyl-CoA. 2-Oxoglutarate + CoA + NAD+ <=> Succinyl-CoA + CO2 + NADH + H+ (R08549, EC 1.2.1.105). Catalysed by dihydrolipoyl dehydrogenase: AXW82_01810.
  (S)-Methylmalonate semialdehyde <=> Methylmalonate. (S)-Methylmalonate semialdehyde + NAD+ + H2O <=> Methylmalonate + NADH + H+ (R03869, EC 1.2.1.3). Catalysed by aldehyde dehydrogenase (NAD+): AXW82_02405.
  GDP <=> GTP. GTP + Pyruvate <=> GDP + Phosphoenolpyruvate (R00430, EC 2.7.1.40). Catalysed by pyruvate kinase: AXW82_03050.
  Guanine <=> GMP. GMP + Diphosphate <=> Guanine + 5-Phospho-alpha-D-ribose 1-diphosphate (R01229, EC 2.4.2.8). Catalysed by hypoxanthine phosphoribosyltransferase: AXW82_02940.
  Xanthine <=> Xanthosine 5'-phosphate. Xanthosine 5'-phosphate + Diphosphate <=> Xanthine + 5-Phospho-alpha-D-ribose 1-diphosphate (R02142, EC 2.4.2.8). Catalysed by hypoxanthine phosphoribosyltransferase: AXW82_02940.
  Xanthosine <=> Xanthine. Xanthosine + Orthophosphate <=> Xanthine + alpha-D-Ribose 1-phosphate (R02297, EC 2.4.2.1). Catalysed by purine-nucleoside phosphorylase: AXW82_01650.
  Deoxyguanosine <=> Guanine. Deoxyguanosine + Orthophosphate <=> Guanine + 2-Deoxy-D-ribose 1-phosphate (R01969, EC 2.4.2.1). Catalysed by purine-nucleoside phosphorylase: AXW82_01650.
  Dihydrofolate <=> Folate. Dihydrofolate + NAD+ <=> Folate + NADH + H+ (R02235, EC 1.5.1.3). Catalysed by dihydrofolate reductase: AXW82_00790.
  Folate <=> Tetrahydrofolate. Tetrahydrofolate + 2 NAD+ <=> Folate + 2 NADH + 2 H+ (R00937, EC 1.5.1.3). Catalysed by dihydrofolate reductase: AXW82_00790.
  Tetrahydrofolate <=> 10-Formyltetrahydrofolate. L-Methionyl-tRNA + 10-Formyltetrahydrofolate <=> Tetrahydrofolate + N-Formylmethionyl-tRNA (R03940, EC 2.1.2.9). Catalysed by methionyl-tRNA formyltransferase: AXW82_00525.
  Folate <=> Tetrahydrofolate. Tetrahydrofolate + 2 NADP+ <=> Folate + 2 NADPH + 2 H+ (R00940, EC 1.5.1.3). Catalysed by dihydrofolate reductase: AXW82_00790.
  Dihydrofolate <=> Folate. Dihydrofolate + NADP+ <=> Folate + NADPH + H+ (R02236, EC 1.5.1.3). Catalysed by dihydrofolate reductase: AXW82_00790.
  Adenosine <=> Adenine. Adenosine + Orthophosphate <=> Adenine + alpha-D-Ribose 1-phosphate (R01561, EC 2.4.2.1). Catalysed by purine-nucleoside phosphorylase: AXW82_01650.
  AMP <=> Adenine. AMP + Diphosphate <=> Adenine + 5-Phospho-alpha-D-ribose 1-diphosphate (R00190, EC 2.4.2.7). Catalysed by adenine phosphoribosyltransferase: AXW82_02100.
  dATP <=> dADP. dATP + Pyruvate <=> dADP + Phosphoenolpyruvate (R01138, EC 2.7.1.40). Catalysed by pyruvate kinase: AXW82_03050.
  dADP <=> dAMP. ATP + dAMP <=> ADP + dADP (R01547, EC 2.7.4.3). Catalysed by adenylate kinase: AXW82_02575.
  Deoxyadenosine <=> Adenine. Deoxyadenosine + Orthophosphate <=> Adenine + 2-Deoxy-D-ribose 1-phosphate (R02557, EC 2.4.2.1). Catalysed by purine-nucleoside phosphorylase: AXW82_01650.
  1-(5'-Phosphoribosyl)-5-amino-4-imidazolecarboxamide <=> 5-Amino-4-imidazolecarboxyamide. 1-(5'-Phosphoribosyl)-5-amino-4-imidazolecarboxamide + Diphosphate <=> 5-Amino-4-imidazolecarboxyamide + 5-Phospho-alpha-D-ribose 1-diphosphate (R04378, EC 2.4.2.7). Catalysed by adenine phosphoribosyltransferase: AXW82_02100.
  Hypoxanthine <=> Deoxyinosine. Deoxyinosine + Orthophosphate <=> Hypoxanthine + 2-Deoxy-D-ribose 1-phosphate (R02748, EC 2.4.2.1). Catalysed by purine-nucleoside phosphorylase: AXW82_01650.
  IMP <=> Hypoxanthine. IMP + Diphosphate <=> Hypoxanthine + 5-Phospho-alpha-D-ribose 1-diphosphate (R01132, EC 2.4.2.8). Catalysed by hypoxanthine phosphoribosyltransferase: AXW82_02940.
  D-Fructose 1-phosphate <=> Glycerone phosphate. D-Fructose 1-phosphate <=> Glycerone phosphate + D-Glyceraldehyde (R02568, EC 4.1.2.13). Catalysed by fructose-bisphosphate aldolase, class II: AXW82_01965.
  D-Fructose 1-phosphate <=> D-Fructose 1,6-bisphosphate. ATP + D-Fructose 1-phosphate <=> ADP + D-Fructose 1,6-bisphosphate (R13203, EC 2.7.1.56). Catalysed by 1-phosphofructokinase: AXW82_02485.
  D-Fructose <=> D-Fructose 1-phosphate. Protein N(pi)-phospho-L-histidine + D-Fructose <=> Protein histidine + D-Fructose 1-phosphate (R03232, EC 2.7.1.202). Catalysed by fructose PTS system EIIBC or EIIC component: AXW82_02490.
  beta-D-Glucose <=> beta-D-Glucose 6-phosphate. ATP + beta-D-Glucose <=> ADP + beta-D-Glucose 6-phosphate (R01600, EC 2.7.1.2). Catalysed by glucokinase: AXW82_02495.
  alpha-D-Glucose <=> Dextrin. Dextrin + H2O <=> D-Glucose + Dextrin (R01791, EC 3.2.1.10). Catalysed by oligo-1,6-glucosidase: AXW82_02395.
  alpha-D-Glucose 6-phosphate <=> alpha-D-Glucose. Protein N(pi)-phospho-L-histidine + D-Glucose <=> Protein histidine + alpha-D-Glucose 6-phosphate (R02738, EC 2.7.1.199). Catalysed by sugar PTS system EIIA component: AXW82_02265.
  Cytidine <=> Uridine. Cytidine + H2O <=> Uridine + Ammonia (R01878, EC 3.5.4.5). Catalysed by cytidine deaminase: AXW82_00975.
  Cytidine <=> Cytosine. Cytidine + Orthophosphate <=> Cytosine + alpha-D-Ribose 1-phosphate (R02296, EC 2.4.2.2). Catalysed by pyrimidine-nucleoside phosphorylase: deoA.
  CDP <=> CMP. ATP + CMP <=> ADP + CDP (R00512, EC 2.7.4.25). Catalysed by CMP/dCMP kinase: AXW82_03265.
  dUDP <=> dUMP. ATP + dUMP <=> ADP + dUDP (R02098, EC 2.7.4.9). Catalysed by dTMP kinase: AXW82_03220.
  L-Serine <=> 5,10-Methylenetetrahydromethanopterin. L-Serine + 5,6,7,8-Tetrahydromethanopterin <=> 5,10-Methylenetetrahydromethanopterin + Glycine + H2O (R09099, EC 2.1.2.1). Catalysed by glycine hydroxymethyltransferase: glyA.
  Chitobiose <=> N-Acetyl-D-glucosamine. Chitobiose + H2O <=> 2 N-Acetyl-D-glucosamine (R00022, EC 3.2.1.52). Catalysed by hexosaminidase: AXW82_01240.
  alpha-D-Ribose 1-phosphate <=> D-Ribose 5-phosphate (R01057, EC 5.4.2.7). Catalysed by phosphopentomutase: AXW82_01935.
  UMP <=> Uracil. UMP + Diphosphate <=> Uracil + 5-Phospho-alpha-D-ribose 1-diphosphate (R00966, EC 2.4.2.9). Catalysed by uracil phosphoribosyltransferase: AXW82_01170.
  Thiamin diphosphate <=> Thiamin monophosphate. Thiamin diphosphate + H2O <=> Thiamin monophosphate + Orthophosphate (R00615, EC 3.6.1.-). Catalysed by ribosome biogenesis GTPase / thiamine phosphate phosphatase: AXW82_02665.
  Thiamin diphosphate <=> Thiamin triphosphate. Thiamin diphosphate + ADP <=> Thiamin triphosphate + AMP (R11319, EC 2.7.4.3). Catalysed by adenylate kinase: AXW82_02575.
  Sucrose <=> D-Glucose + D-Fructose. Sucrose + H2O <=> D-Fructose + D-Glucose (R00801, EC 3.2.1.10). Catalysed by oligo-1,6-glucosidase: AXW82_02395.
  D-Glucuronolactone <=> D-Glucarate. D-Glucuronolactone + NAD+ + 2 H2O <=> D-Glucarate + NADH + H+ (R02957, EC 1.2.1.3). Catalysed by aldehyde dehydrogenase (NAD+): AXW82_02405.
  Indole-3-acetaldehyde <=> Indole-3-acetate. Indole-3-acetaldehyde + NAD+ + H2O <=> Indole-3-acetate + NADH + H+ (R02678, EC 1.2.1.3). Catalysed by aldehyde dehydrogenase (NAD+): AXW82_02405.
  Nicotinate D-ribonucleotide <=> Nicotinate. Nicotinate D-ribonucleotide + Diphosphate + ADP + Orthophosphate <=> Nicotinate + 5-Phospho-alpha-D-ribose 1-diphosphate + ATP + H2O + H+ (R01724, EC 6.3.4.21). Catalysed by nicotinate phosphoribosyltransferase: AXW82_02170.
  Nicotinate D-ribonucleoside <=> Nicotinate. Nicotinate D-ribonucleoside + Orthophosphate <=> Nicotinate + alpha-D-Ribose 1-phosphate + H+ (R02295, EC 2.4.2.1). Catalysed by purine-nucleoside phosphorylase: AXW82_01650.
  dGDP <=> dGTP. dGTP + Pyruvate <=> dGDP + Phosphoenolpyruvate (R01858, EC 2.7.1.40). Catalysed by pyruvate kinase: AXW82_03050.
  dGDP <=> dGMP. ATP + dGMP <=> ADP + dGDP (R02090, EC 2.7.4.8). Catalysed by guanylate kinase: AXW82_02650.
  dCDP <=> dCMP. ATP + dCMP <=> ADP + dCDP (R01665, EC 2.7.4.25). Catalysed by CMP/dCMP kinase: AXW82_03265.
  Thymine <=> Thymidine. Thymidine + Orthophosphate <=> Thymine + 2-Deoxy-D-ribose 1-phosphate (R01570, EC 2.4.2.2). Catalysed by pyrimidine-nucleoside phosphorylase: deoA.
  Thymidine <=> dTMP. ATP + Thymidine <=> ADP + dTMP (R01567, EC 2.7.1.21). Catalysed by thymidine kinase: AXW82_00745.
  Starch <=> Dextrin. Starch <=> Dextrin + Maltose (R02112, EC 3.2.1.1). Catalysed by alpha-amylase: AXW82_02425, AXW82_02470.
  Maltodextrin <=> Maltose. Maltodextrin + H2O <=> Maltose (R11262, EC 3.2.1.1). Catalysed by alpha-amylase: AXW82_02425, AXW82_02470.
  Tetrahydrobiopterin <=> 7,8-Dihydrobiopterin. Tetrahydrobiopterin + NADP+ <=> 7,8-Dihydrobiopterin + NADPH + H+ (R11765, EC 1.5.1.3). Catalysed by dihydrofolate reductase: AXW82_00790.
  Propanoate <=> Propanoyl phosphate. ATP + Propanoate <=> ADP + Propanoyl phosphate (R01353, EC 2.7.2.1). Catalysed by acetate kinase: AXW82_02080.
  D-Tagatose 6-phosphate <=> D-Tagatose 1,6-bisphosphate. D-Tagatose 6-phosphate + ATP <=> D-Tagatose 1,6-bisphosphate + ADP (R03236, EC 2.7.1.11). Catalysed by 6-phosphofructokinase 1: AXW82_00325.
  D-Tagatose 6-phosphate <=> D-Tagatose 1,6-bisphosphate. CTP + D-Tagatose 6-phosphate <=> CDP + D-Tagatose 1,6-bisphosphate (R03237, EC 2.7.1.11). Catalysed by 6-phosphofructokinase 1: AXW82_00325.
  D-Tagatose 6-phosphate <=> D-Tagatose 1,6-bisphosphate. UTP + D-Tagatose 6-phosphate <=> UDP + D-Tagatose 1,6-bisphosphate (R03238, EC 2.7.1.11). Catalysed by 6-phosphofructokinase 1: AXW82_00325.
  D-Tagatose 6-phosphate <=> D-Tagatose 1,6-bisphosphate. ITP + D-Tagatose 6-phosphate <=> IDP + D-Tagatose 1,6-bisphosphate (R03239, EC 2.7.1.11). Catalysed by 6-phosphofructokinase 1: AXW82_00325.
  Glycerone <=> Glycerone phosphate. Phosphoenolpyruvate + Glycerone <=> Pyruvate + Glycerone phosphate (R01012, EC 2.7.1.121). Catalysed by phosphoenolpyruvate---glycerone phosphotransferase subunit DhaK: AXW82_00225; phosphoenolpyruvate---glycerone phosphotransferase subunit DhaL: AXW82_00230; phosphoenolpyruvate---glycerone phosphotransferase subunit DhaM: AXW82_00235.
  4-Aminobutyraldehyde <=> 4-Aminobutanoate. 4-Aminobutyraldehyde + NADP+ + H2O <=> 4-Aminobutanoate + NADPH + H+ (R01986, EC 1.2.1.3). Catalysed by aldehyde dehydrogenase (NAD+): AXW82_02405.
  4-Aminobutyraldehyde <=> 4-Aminobutanoate. 4-Aminobutyraldehyde + NAD+ + H2O <=> 4-Aminobutanoate + NADH + H+ (R02549, EC 1.2.1.3). Catalysed by aldehyde dehydrogenase (NAD+): AXW82_02405.
  3'-Phosphoadenylyl sulfate <=> Adenylyl sulfate. 3'-Phosphoadenylyl sulfate + H2O <=> Adenylyl sulfate + Orthophosphate (R00508, EC 3.1.3.7). Catalysed by bifunctional oligoribonuclease and PAP phosphatase NrnA: AXW82_01535, AXW82_01540, AXW82_01545.
  sn-Glycerol 3-phosphate <=> Glycerone phosphate. sn-Glycerol 3-phosphate + NAD+ <=> Glycerone phosphate + NADH + H+ (R00842, EC 1.1.1.94). Catalysed by glycerol-3-phosphate dehydrogenase (NAD(P)+): AXW82_02715.
  sn-Glycerol 3-phosphate <=> Glycerone phosphate. sn-Glycerol 3-phosphate + NADP+ <=> Glycerone phosphate + NADPH + H+ (R00844, EC 1.1.1.94). Catalysed by glycerol-3-phosphate dehydrogenase (NAD(P)+): AXW82_02715.
  sn-Glycerol 3-phosphate <=> Glycerone phosphate. sn-Glycerol 3-phosphate + Oxygen <=> Glycerone phosphate + Hydrogen peroxide (R00846, EC 1.1.3.21). Catalysed by glycerol-3-phosphate oxidase: AXW82_00210.
  sn-Glycerol 3-phosphate <=> Glycerol. ATP + Glycerol <=> ADP + sn-Glycerol 3-phosphate (R00847, EC 2.7.1.30). Catalysed by glycerol kinase: glpK (AXW82_00215).
  sn-Glycerol 3-phosphate <=> 1-Acyl-sn-glycerol 3-phosphate. Acyl phosphate + sn-Glycerol 3-phosphate <=> 1-Acyl-sn-glycerol 3-phosphate + Orthophosphate (R12241, EC 2.3.1.275). Catalysed by acyl phosphate:glycerol-3-phosphate acyltransferase: AXW82_00105.
  N-Acetyl-D-glucosamine 6-phosphate <=> D-Glucosamine 6-phosphate. N-Acetyl-D-glucosamine 6-phosphate + H2O <=> D-Glucosamine 6-phosphate + Acetate (R02059, EC 3.5.1.25). Catalysed by N-acetylglucosamine-6-phosphate deacetylase: AXW82_01450.
  N-Acetyl-D-glucosamine 6-phosphate <=> N-Acetylmuramic acid 6-phosphate. (R)-Lactate + N-Acetyl-D-glucosamine 6-phosphate <=> N-Acetylmuramic acid 6-phosphate + H2O (R08555, EC 4.2.1.126). Catalysed by N-acetylmuramic acid 6-phosphate etherase: AXW82_01445.
  Globotriaosylceramide <=> Globoside. H2O + Globoside <=> N-Acetyl-D-galactosamine + Globotriaosylceramide (R05963, EC 3.2.1.52). Catalysed by hexosaminidase: AXW82_01240.
  GM3 <=> GM2. GM2 + H2O <=> GM3 + N-Acetyl-D-galactosamine (R06004, EC 3.2.1.52). Catalysed by hexosaminidase: AXW82_01240.
  CDP-diacylglycerol <=> Phosphatidylglycerophosphate. CDP-diacylglycerol + sn-Glycerol 3-phosphate <=> CMP + Phosphatidylglycerophosphate (R01801, EC 2.7.8.5). Catalysed by CDP-diacylglycerol---glycerol-3-phosphate 3-phosphatidyltransferase: AXW82_00800.
  Cardiolipin <=> Phosphatidylglycerol. 2 Phosphatidylglycerol <=> Cardiolipin + Glycerol (R07390, EC 2.7.8.-). Catalysed by cardiolipin synthase A/B: AXW82_00445.
  D-Glucose 6-phosphate <=> D-Glucose. ATP + D-Glucose <=> ADP + D-Glucose 6-phosphate (R00299, EC 2.7.1.2). Catalysed by glucokinase: AXW82_02495.
  D-Glucose 6-phosphate <=> D-Fructose 6-phosphate (R00771, EC 5.3.1.9). Catalysed by glucose-6-phosphate isomerase: AXW82_00755.
  Lactosylceramide sulfate <=> Gangliotriaosylceramide-II3 sulfate. Gangliotriaosylceramide-II3 sulfate + H2O <=> Lactosylceramide sulfate + N-Acetyl-D-galactosamine (R12963, EC 3.2.1.52). Catalysed by hexosaminidase: AXW82_01240.
  Cys-Gly <=> Glycine + L-Cysteine. Cys-Gly + H2O <=> L-Cysteine + Glycine (R00899, EC 3.4.11.1). Catalysed by leucyl aminopeptidase: AXW82_03125, AXW82_03155.
  R-S-Cysteinylglycine <=> S-Substituted L-cysteine. R-S-Cysteinylglycine + H2O <=> S-Substituted L-cysteine + Glycine (R04951, EC 3.4.11.1). Catalysed by leucyl aminopeptidase: AXW82_03125, AXW82_03155.
  Peptide <=> L-Proline. Peptide + H2O <=> L-Proline + Peptide (R00135, EC 3.4.11.5). Catalysed by proline iminopeptidase: AXW82_02365.
  L-Asparagine <=> L-Aspartate. ATP + L-Aspartate + Ammonia <=> AMP + Diphosphate + L-Asparagine (R00483, EC 6.3.1.1). Catalysed by aspartate--ammonia ligase: AXW82_02295.
  Imidazole-4-acetaldehyde <=> Imidazole-4-acetate. Imidazole-4-acetaldehyde + NAD+ + H2O <=> Imidazole-4-acetate + NADH + H+ (R04065, EC 1.2.1.3). Catalysed by aldehyde dehydrogenase (NAD+): AXW82_02405.
  Nicotinamide-beta-riboside <=> Nicotinamide. Nicotinamide-beta-riboside + Orthophosphate <=> Nicotinamide + alpha-D-Ribose 1-phosphate (R02294, EC 2.4.2.1). Catalysed by purine-nucleoside phosphorylase: AXW82_01650.
  Nicotinamide D-ribonucleotide <=> NAD+. ATP + Nicotinamide D-ribonucleotide <=> Diphosphate + NAD+ (R00137, EC 2.7.7.18). Catalysed by nicotinate-nucleotide adenylyltransferase: nadD.
  Deoxycytidine <=> Deoxyuridine. Deoxycytidine + H2O <=> Deoxyuridine + Ammonia (R02485, EC 3.5.4.5). Catalysed by cytidine deaminase: AXW82_00975.
  Deoxyuridine <=> dUMP. ATP + Deoxyuridine <=> ADP + dUMP (R02099, EC 2.7.1.21). Catalysed by thymidine kinase: AXW82_00745.
  Deoxyuridine <=> Uracil. Deoxyuridine + Orthophosphate <=> Uracil + 2-Deoxy-D-ribose 1-phosphate (R02484, EC 2.4.2.2, 2.4.2.1). Catalysed by pyrimidine-nucleoside phosphorylase: deoA; purine-nucleoside phosphorylase: AXW82_01650.
  beta-D-Fructose 6-phosphate <=> alpha-D-Glucose 6-phosphate. alpha-D-Glucose 6-phosphate <=> beta-D-Fructose 6-phosphate (R02740, EC 5.3.1.9). Catalysed by glucose-6-phosphate isomerase: AXW82_00755.
  2-Deoxy-D-ribose 1-phosphate <=> 2-Deoxy-D-ribose 5-phosphate (R02749, EC 5.4.2.7). Catalysed by phosphopentomutase: AXW82_01935.
  2-Deoxy-D-ribose 5-phosphate <=> D-Glyceraldehyde 3-phosphate. 2-Deoxy-D-ribose 5-phosphate <=> D-Glyceraldehyde 3-phosphate + Acetaldehyde (R01066, EC 4.1.2.4). Catalysed by deoxyribose-phosphate aldolase: AXW82_01640.
  4-Trimethylammoniobutanal <=> 4-Trimethylammoniobutanoate. 4-Trimethylammoniobutanal + NAD+ + H2O <=> 4-Trimethylammoniobutanoate + NADH + H+ (R03283, EC 1.2.1.3). Catalysed by aldehyde dehydrogenase (NAD+): AXW82_02405.
  2',3'-Cyclic AMP <=> 3'-AMP. 2',3'-Cyclic AMP + H2O <=> 3'-AMP (R03537, EC 3.1.4.16). Catalysed by 2',3'-cyclic-nucleotide 2'-phosphodiesterase: AXW82_00185.
  2',3'-Cyclic UMP <=> 3'-UMP. 2',3'-Cyclic UMP + H2O <=> 3'-UMP (R03538, EC 3.1.4.16). Catalysed by 2',3'-cyclic-nucleotide 2'-phosphodiesterase: AXW82_00185.
  D-Allose 6-phosphate <=> D-Allulose 6-phosphate (R09030, EC 5.3.1.6). Catalysed by ribose 5-phosphate isomerase B: AXW82_01425.
  L-Selenocysteine <=> L-Alanine + Hydrogen selenide. L-Selenocysteine + Reduced acceptor <=> Hydrogen selenide + L-Alanine + Acceptor (R03599, EC 4.4.1.16). Catalysed by cysteine desulfurase / selenocysteine lyase: AXW82_02890.
  Glutaminyl-tRNA <=> L-Glutamyl-tRNA(Gln). Glutaminyl-tRNA + L-Glutamate + Orthophosphate + ADP <=> L-Glutamyl-tRNA(Gln) + L-Glutamine + ATP + H2O (R03905, EC 6.3.5.7). Catalysed by aspartyl-tRNA(Asn)/glutamyl-tRNA(Gln) amidotransferase subunit A: AXW82_01725; aspartyl-tRNA(Asn)/glutamyl-tRNA(Gln) amidotransferase subunit B: AXW82_01720; aspartyl-tRNA(Asn)/glutamyl-tRNA(Gln) amidotransferase subunit C: AXW82_01730.
  L-Glutamyl-tRNA(Gln) <=> L-Glutamate. ATP + L-Glutamate + tRNA(Gln) <=> AMP + Diphosphate + L-Glutamyl-tRNA(Gln) (R03651, EC 6.1.1.24). Catalysed by nondiscriminating glutamyl-tRNA synthetase: AXW82_02845.
  2',3'-Cyclic CMP <=> 3'-CMP. 2',3'-Cyclic CMP + H2O <=> 3'-CMP (R03929, EC 3.1.4.16). Catalysed by 2',3'-cyclic-nucleotide 2'-phosphodiesterase: AXW82_00185.
  Globoside <=> alpha-D-Galactosyl-(1->4)-beta-D-galactosyl-(1->4)-beta-D-glucosyl-(1<->1)-ceramide. alpha-D-Galactosyl-(1->4)-beta-D-galactosyl-(1->4)-beta-D-glucosyl-(1<->1)-ceramide + N-Acetyl-D-galactosamine <=> Globoside + H2O (R04184, EC 3.2.1.52). Catalysed by hexosaminidase: AXW82_01240.
  N-Acetyl-D-galactosaminyl-(N-acetylneuraminyl)-D-galactosyl-D-glucosylceramide <=> GM3. N-Acetyl-D-galactosaminyl-(N-acetylneuraminyl)-D-galactosyl-D-glucosylceramide + H2O <=> GM3 + N-Acetyl-D-galactosamine (R04586, EC 3.2.1.52). Catalysed by hexosaminidase: AXW82_01240.
  5-Hydroxyindoleacetaldehyde <=> 5-Hydroxyindoleacetate. 5-Hydroxyindoleacetaldehyde + NAD+ + H2O <=> 5-Hydroxyindoleacetate + H+ + NADH (R04903, EC 1.2.1.3). Catalysed by aldehyde dehydrogenase (NAD+): AXW82_02405.
  L-Selenomethionine <=> Selenomethionyl-tRNA(Met). ATP + L-Selenomethionine + tRNA(Met) <=> AMP + Diphosphate + Selenomethionyl-tRNA(Met) (R04773, EC 6.1.1.10). Catalysed by methionyl-tRNA synthetase: AXW82_01600.
  GA2 <=> Lactosylceramide. GA2 + H2O <=> Lactosylceramide + N-Acetyl-D-galactosamine (R03492, EC 3.2.1.52). Catalysed by hexosaminidase: AXW82_01240.
  2',3'-Cyclic GMP <=> Guanosine 3'-phosphate. 2',3'-Cyclic GMP + H2O <=> Guanosine 3'-phosphate (R05135, EC 3.1.4.16). Catalysed by 2',3'-cyclic-nucleotide 2'-phosphodiesterase: AXW82_00185.
  trans-3-Chloroacrylic acid <=> trans-3-Chloroallyl aldehyde. trans-3-Chloroallyl aldehyde + H2O <=> trans-3-Chloroacrylic acid + 2 H+ (R05237, EC 1.2.1.3). Catalysed by aldehyde dehydrogenase (NAD+): AXW82_02405.
  cis-3-Chloroacrylic acid <=> cis-3-Chloroallyl aldehyde. cis-3-Chloroallyl aldehyde + H2O <=> cis-3-Chloroacrylic acid + 2 H+ (R05238, EC 1.2.1.3). Catalysed by aldehyde dehydrogenase (NAD+): AXW82_02405.
  Chloroacetic acid <=> Chloroacetaldehyde. Chloroacetaldehyde + NAD+ + H2O <=> Chloroacetic acid + NADH + H+ (R05286, EC 1.2.1.3). Catalysed by aldehyde dehydrogenase (NAD+): AXW82_02405.
  Isomaltose <=> D-Glucose. Isomaltose + H2O <=> alpha-D-Glucose + D-Glucose (R01718, EC 3.2.1.10). Catalysed by oligo-1,6-glucosidase: AXW82_02395.
  Acyl-[acyl-carrier protein] <=> Acyl phosphate. Acyl-[acyl-carrier protein] + Orthophosphate <=> Acyl phosphate + Acyl-carrier protein (R12240, EC 2.3.1.274). Catalysed by phosphate acyltransferase: AXW82_02040.

[Other genes on the map]
  AXW82_01790: ATP synthase F0F1 subunit A [K02108]
  AXW82_01780: ATP synthase subunit B [K02109]
  AXW82_01785: ATP synthase subunit C [K02110]
  AXW82_01130: ATP F0F1 synthase subunit alpha [K02111; EC 7.1.2.2, 7.2.2.1]
  AXW82_01770: ATP synthase subunit alpha [K02111; EC 7.1.2.2, 7.2.2.1]
  AXW82_01125: ATP synthase F0F1 subunit beta [K02112; EC 7.1.2.2, 7.2.2.1]
  AXW82_01760: ATP synthase subunit beta [K02112; EC 7.1.2.2, 7.2.2.1]
  AXW82_01775: ATP synthase subunit delta [K02113]
  AXW82_01755: ATP synthase F1 subunit epsilon [K02114]
  AXW82_01765: F0F1 ATP synthase subunit gamma [K02115]
  AXW82_01455: glucosamine-6-phosphate deaminase [K02564; EC 3.5.99.6]

Name of this pathway: Metabolic pathways - Mycoplasmopsis canis PG 14
KEGG pathway mck01100
Class: Pathway map

[Modules complete in this genome]
  Glycolysis, core module involving three-carbon compounds (M00002)
  PRPP biosynthesis, ribose-5P => PRPP (M00005)
  Glycolysis (Embden-Meyerhof pathway), glucose => pyruvate (M00001)
  F-type ATPase, prokaryotes and chloroplasts (M00157)
